Arginine and proline metabolism in Lactobacillus delbrueckii subsp. bulgaricus (strain ND02)
Subsystem of Path2Models BMID000000141793, a genome-scale metabolic model of Lactobacillus delbrueckii subsp. bulgaricus (strain ND02). It holds 19 reactions and 13 genes.
The model assigns no subsystems; reactions are grouped by the KEGG pathway of their KEGG reaction, so a group may be only a fragment of its pathway. Arrows are two-way because the pipeline did not curate directions.

1. L-Glutamate:ammonia ligase (ADP-forming), EC 6.3.1.2
   H(+) + L-glutamine zwitterion + ADP + phosphate ⇌ NH4(+) + ATP + L-glutamate  (intracellular)
   Genes: LDBND_1408

2. ATP:L-glutamate 5-phosphotransferase, EC 2.7.2.11
   ATP + L-glutamate ⇌ L-gamma-glutamyl phosphate(2-) + ADP  (intracellular)
   Genes: LDBND_0757

3. L-glutamate-5-semialdehyde:NADP+ 5-oxidoreductase (phosphorylating), EC 1.2.1.41
   H(+) + L-gamma-glutamyl phosphate(2-) + NADPH ⇌ L-glutamic 5-semialdehyde zwitterion + NADP(+) + phosphate  (intracellular)
   Genes: LDBND_0756

4. L-Proline:NADP+ 5-oxidoreductase, EC 1.5.1.2
   2 H(+) + (S)-1-pyrroline-5-carboxylate + NADPH ⇌ L-proline + NADP(+)  (intracellular)
   Genes: LDBND_0755

5. trans-4-Hydroxy-L-proline:NADP+ 5-oxidoreductase, EC 1.5.1.12, 1.5.1.2
   H(+) + H(+) + NADPH + 1-pyrroline-3-hydroxy-5-carboxylate ⇌ NADP(+) + trans-4-hydroxy-L-proline zwitterion  (intracellular)
   Genes: LDBND_0755

6. trans-4-Hydroxy-L-proline:NAD+ 5-oxidoreductase, EC 1.5.1.12, 1.5.1.2
   H(+) + H(+) + NADH(2-) + 1-pyrroline-3-hydroxy-5-carboxylate ⇌ NAD(+) + trans-4-hydroxy-L-proline zwitterion  (intracellular)
   Genes: LDBND_0755

7. trans-4-Hydroxy-L-proline:(acceptor) oxidoreductase, EC 1.5.-.-, 1.5.1.12, 1.5.99.8
   H(+) + FADH2 + 1-pyrroline-3-hydroxy-5-carboxylate ⇌ trans-4-hydroxy-L-proline zwitterion + FAD  (intracellular)
   Genes: LDBND_0755

8. L-Proline:NAD+ 5-oxidoreductase, EC 1.5.1.2, 1.5.99.8
   H(+) + H(+) + NADH(2-) + (S)-1-pyrroline-5-carboxylate ⇌ L-proline + NAD(+)  (intracellular)
   Genes: LDBND_0755

9. R00135, EC 3.4.11.5
   H2O + a peptide ⇌ L-proline + a peptide  (intracellular)
   Genes: LDBND_1003 or LDBND_1743 or LDBND_1755

10. L-proline:(acceptor) oxidoreductase, EC 1.5.99.8
   H(+) + AH2 + (S)-1-pyrroline-5-carboxylate ⇌ L-proline + an oxidized electron acceptor  (intracellular)
   Genes: LDBND_0755

11. L-Arginine,NADPH:oxygen oxidoreductase (nitric-oxide-forming), EC 1.14.13.165, 1.14.13.39
   4 H2O + 2 L-citrulline zwitterion + 2 nitric oxide + 3 NADP(+) ⇌ H(+) + 4 dioxygen + 3 NADPH + 2 L-argininium(1+)  (intracellular)
   Genes: LDBND_1719

12. 2-(Nomega-L-arginino)succinate arginine-lyase (fumarate-forming), EC 4.3.2.1
   L-argininium(1+) + fumarate(2-) ⇌ (N(omega)-L-arginino)succinate(1-)  (intracellular)
   Genes: LDBND_0789

13. L-Citrulline:L-aspartate ligase (AMP-forming), EC 6.3.4.5
   H(+) + diphosphate(3-) + AMP + (N(omega)-L-arginino)succinate(1-) ⇌ L-citrulline zwitterion + ATP + L-aspartate(1-)  (intracellular)
   Genes: LDBND_0788

14. Carbamoyl-phosphate:L-ornithine carbamoyltransferase, EC 2.1.3.3
   H(+) + L-citrulline zwitterion + phosphate ⇌ L-ornithinium(1+) + carbamoyl phosphate(2-)  (intracellular)
   Genes: LDBND_1721

15. L-ornithine carboxy-lyase (putrescine-forming), EC 4.1.1.17
   H(+) + L-ornithinium(1+) ⇌ putrescine + CO(2)  (intracellular)
   Genes: LDBND_0490

16. ATP:carbamate phosphotransferase, EC 2.7.2.2
   2 H(+) + carbamoyl phosphate(2-) + ADP ⇌ CO(2) + NH4(+) + ATP  (intracellular)
   Genes: LDBND_1720

17. Carbon-dioxide:ammonia ligase (ADP-forming,carbamate-phosphorylating), EC 6.3.4.16
   3 H(+) + carbamoyl phosphate(2-) + 2 ADP + phosphate ⇌ CO(2) + NH4(+) + H2O + 2 ATP  (intracellular)
   Genes: LDBND_1720

18. L-Arginine iminohydrolase, EC 3.5.3.15, 3.5.3.6
   H2O + L-argininium(1+) ⇌ NH4(+) + L-citrulline zwitterion  (intracellular)
   Genes: LDBND_1719

19. L-Glutamine amidohydrolase, EC 1.4.1.13, 1.4.7.1, 3.5.1.2, 3.5.1.38, 4.3.3.6, 6.3.5.4, 6.3.5.5
   H2O + L-glutamine zwitterion ⇌ NH4(+) + L-glutamate  (intracellular)
   Genes: LDBND_1408

Genes: LDBND_1720, LDBND_0788, LDBND_0789, LDBND_1408, LDBND_1721, LDBND_0755, LDBND_1003, LDBND_1743, LDBND_1755, LDBND_0490, LDBND_0757, LDBND_0756, LDBND_1719